One subsystem of GCF_009874145.1 (pascalaldo/bigg_models_data), a genome-scale metabolic model of an organism or community that the file does not name: 43 reactions and 14 genes.
The model file names no subsystems; reactions are grouped by the subsystem or pathway that their identifiers have in BiGG, VMH, KEGG or MetaCyc, so a group may be only a fragment of its pathway.

1. Adenylate kinase (Inorganic triphosphate), EC 2.7.4.3
   AMP + Inorganic triphosphate ⇌ ADP + Diphosphate  (cytosol)
   Genes: CLOINNGCF_009874145_09520
   MetaNetX MNXR95451

2. Adenylate kinase (Inorganic triphosphate)
   AMP + Inorganic triphosphate ⇌ ADP + Diphosphate  (cytosol)
   Genes: CLOINNGCF_009874145_09520

3. NCAIR synthetase and NCAIR mutase
   5-amino-1-(5-phospho-D-ribosyl)imidazole + ATP + Bicarbonate → 5-amino-1-(5-phospho-D-ribosyl)imidazole-4-carboxylate + ADP + H+ + Phosphate  (cytosol)
   Genes: CLOINNGCF_009874145_12915

4. DTTP cytidine 5'-phosphotransferase
   Cytidine + DTTP ⇌ CMP + DTDP + H+  (cytosol)
   Genes: CLOINNGCF_009874145_01075

5. NAD kinase dTTP
   DTTP + Nicotinamide adenine dinucleotide ⇌ DTDP + Nicotinamide adenine dinucleotide phosphate + H+  (cytosol)
   Genes: CLOINNGCF_009874145_13435

6. CMP deaminase, EC 3.5.4.12
   CMP + H2O + H+ → Ammonium + UMP  (cytosol)
   Genes: CLOINNGCF_009874145_08325
   MetaNetX MNXR96803

7. CTP synthase  NH3, EC 6.3.4.2
   ATP + Ammonium + UTP → ADP + CTP + 2 H+ + Phosphate  (cytosol)
   Genes: CLOINNGCF_009874145_09335
   Rhea 16597, 16598; KEGG R00571; MetaNetX MNXR96944

8. Cytidine kinase (ATP)
   ATP + Cytidine → ADP + CMP + H+  (cytosol)
   Genes: CLOINNGCF_009874145_01075

9. Cytidine kinase (GTP)
   Cytidine + GTP → CMP + GDP + H+  (cytosol)
   Genes: CLOINNGCF_009874145_01075

10. Cytidylate kinase (dCMP,dGTP)
   Cytidine + DGTP ⇌ CMP + DGDP + H+  (cytosol)
   Genes: CLOINNGCF_009874145_01075

11. DATP cytidine 5'-phosphotransferase
   Cytidine + DATP → CMP + DADP + H+  (cytosol)
   Genes: CLOINNGCF_009874145_01075

12. DATP uridine 5'-phosphotransferase
   DATP + Uridine → DADP + UMP + H+  (cytosol)
   Genes: CLOINNGCF_009874145_01075

13. DCTP cytidine 5'-phosphotransferase
   Cytidine + DCTP → CMP + DCDP + H+  (cytosol)
   Genes: CLOINNGCF_009874145_01075

14. DGTP uridine 5'-phosphotransferase
   DGTP + Uridine → DGDP + UMP + H+  (cytosol)
   Genes: CLOINNGCF_009874145_01075

15. Dihydoorotic acid dehydrogenase NAD
   (S)-Dihydroorotate + Nicotinamide adenine dinucleotide → H+ + Nicotinamide adenine dinucleotide - reduced + Orotate  (cytosol)
   Genes: CLOINNGCF_009874145_00435 and CLOINNGCF_009874145_00440

16. Deoxyribokinase
   ATP + Deoxyribose → 2-Deoxy-D-ribose 5-phosphate + ADP + H+  (cytosol)
   Genes: CLOINNGCF_009874145_01525

17. DTTP uridine 5'-phosphotransferase
   DTTP + Uridine → DTDP + UMP + H+  (cytosol)
   Genes: CLOINNGCF_009874145_01075

18. DUTP cytidine 5'-phosphotransferase
   Cytidine + DUTP → CMP + DUDP + H+  (cytosol)
   Genes: CLOINNGCF_009874145_01075

19. Deoxyuridine phosphorylase
   Deoxyuridine + Phosphate ⇌ 2-Deoxy-D-ribose 1-phosphate + Uracil  (cytosol)
   Genes: CLOINNGCF_009874145_04035 or CLOINNGCF_009874145_15755

20. Purine-nucleoside phosphorylase (Deoxyadenosine)
   Deoxyadenosine + Phosphate ⇌ 2-Deoxy-D-ribose 1-phosphate + Adenine  (cytosol)
   Genes: CLOINNGCF_009874145_04035

21. Purine-nucleoside phosphorylase (Deoxyguanosine)
   Deoxyguanosine + Phosphate ⇌ 2-Deoxy-D-ribose 1-phosphate + Guanine  (cytosol)
   Genes: CLOINNGCF_009874145_04035

22. Purine-nucleoside phosphorylase (Deoxyinosine)
   Deoxyinosine + Phosphate ⇌ 2-Deoxy-D-ribose 1-phosphate + Hypoxanthine  (cytosol)
   Genes: CLOINNGCF_009874145_04035

23. Purine-nucleoside phosphorylase (Inosine)
   Inosine + Phosphate ⇌ Hypoxanthine + Alpha-D-Ribose 1-phosphate  (cytosol)
   Genes: CLOINNGCF_009874145_04035

24. Purine-nucleoside phosphorylase (Adenosine)
   Adenosine + Phosphate ⇌ Adenine + Alpha-D-Ribose 1-phosphate  (cytosol)
   Genes: CLOINNGCF_009874145_04035

25. Purine-nucleoside phosphorylase (Xanthosine)
   Phosphate + Xanthosine ⇌ Alpha-D-Ribose 1-phosphate + Xanthine  (cytosol)
   Genes: CLOINNGCF_009874145_04035

26. Pyrimidine-nucleoside phosphorylase (cytosine)
   Cytidine + Phosphate ⇌ Cytosine + Alpha-D-Ribose 1-phosphate  (cytosol)
   Genes: CLOINNGCF_009874145_15755

27. DUTP uridine 5'-phosphotransferase
   DUTP + Uridine → DUDP + UMP + H+  (cytosol)
   Genes: CLOINNGCF_009874145_01075

28. 5-Methylcytosine aminohydrolase, EC 3.5.4.1
   5-Methylcytosine + H2O + H+ → Ammonium + Thymine  (cytosol)
   Genes: CLOINNGCF_009874145_13465
   Rhea 30759, 30760; KEGG R01411; MetaNetX MNXR101425

29. Nucleoside triphosphate pyrophosphorylase (ditp)
   DITP(4-) + H2O → DIMP C10H12N4O7P + Diphosphate + H+  (cytosol)
   Genes: CLOINNGCF_009874145_19760

30. Nucleoside triphosphate pyrophosphorylase (xtp)
   H2O + XTP → Diphosphate + Xanthosine 5'-phosphate + H+  (cytosol)
   Genes: CLOINNGCF_009874145_19760

31. Nucleoside triphosphate pyrophosphorylase (dgtp)
   DGTP + H2O → DGMP + Diphosphate + H+  (cytosol)
   Genes: CLOINNGCF_009874145_19760

32. Nucleoside triphosphate pyrophosphorylase (gtp)
   GTP + H2O → GMP + Diphosphate + H+  (cytosol)
   Genes: CLOINNGCF_009874145_19760

33. Nucleoside triphosphate pyrophosphorylase (utp)
   H2O + UTP → Diphosphate + UMP + H+  (cytosol)
   Genes: CLOINNGCF_009874145_19760

34. Nucleoside triphosphate pyrophosphorylase (itp)
   H2O + ITP → IMP + Diphosphate + H+  (cytosol)
   Genes: CLOINNGCF_009874145_19760

35. Purine-nucleoside phosphorylase (Guanosine)
   Guanosine + Phosphate → Guanine + Alpha-D-Ribose 1-phosphate  (cytosol)
   Genes: CLOINNGCF_009874145_04035

36. Pyrimidine-nucleoside phosphorylase (uracil)
   Phosphate + Uridine → Alpha-D-Ribose 1-phosphate + Uracil  (cytosol)
   Genes: CLOINNGCF_009874145_15755

37. UTP cytidine 5'-phosphotransferase
   Cytidine + UTP → CMP + UDP + H+  (cytosol)
   Genes: CLOINNGCF_009874145_01075

38. DCTP uridine 5'-phosphotransferase
   DCTP + Uridine → DCDP + UMP + H+  (cytosol)
   Genes: CLOINNGCF_009874145_01075

39. UTP uridine 5'-phosphotransferase
   Uridine + UTP → UDP + UMP + H+  (cytosol)
   Genes: CLOINNGCF_009874145_01075

40. Uridine kinase (ATP:Uridine)
   ATP + Uridine → ADP + UMP + H+  (cytosol)
   Genes: CLOINNGCF_009874145_01075

41. Uridine kinase (GTP:Uridine)
   GTP + Uridine → GDP + UMP + H+  (cytosol)
   Genes: CLOINNGCF_009874145_01075

42. Uridine kinase (ITP:Uridine)
   ITP + Uridine → IDP + UMP + H+  (cytosol)
   Genes: CLOINNGCF_009874145_01075

43. ITP cytidine 5'-phosphotransferase
   Cytidine + ITP → CMP + IDP + H+  (cytosol)
   Genes: CLOINNGCF_009874145_14790

Genes: CLOINNGCF_009874145_09520, CLOINNGCF_009874145_12915, CLOINNGCF_009874145_01075, CLOINNGCF_009874145_08325, CLOINNGCF_009874145_09335, CLOINNGCF_009874145_00435, CLOINNGCF_009874145_00440, CLOINNGCF_009874145_01525, CLOINNGCF_009874145_04035, CLOINNGCF_009874145_15755, CLOINNGCF_009874145_13465, CLOINNGCF_009874145_13435, CLOINNGCF_009874145_19760, CLOINNGCF_009874145_14790

Subsystem: Nucleotide Metabolism